AGORA2 Salmonella enterica subsp enterica serovar Choleraesuis str A50: Methionine and cysteine metabolism
Organism: Salmonella enterica subsp enterica serovar Choleraesuis str A50
20 reactions and 24 genes.

reaction | equation | compartment | EC | gene rule | PMID
5MTHCYST: Methyltransferase | 5 Methyltetrahydropteroyltri L glutamate + S-Adenosyl-L-homocysteine + H+ ⇌ S-Adenosyl-L-methionine + Tetrahydropteroyltri L glutamate | cytosol | 2.1.1.- | SCA50_RS25555 | -
AHCYSNS_r: S-adenosylhomocysteine nucleosidase reversible | S-Adenosyl-L-homocysteine + H2O ⇌ Adenine + S-Ribosyl-L-homocysteine | cytosol | 3.2.2.9 | SCA50_RS07930 and SCA50_RS07930 | -
RHCCE: S-ribosylhomocysteine cleavage enzyme | S-Ribosyl-L-homocysteine → 4,5-dihydroxy-2,3-pentanedione + L-homocysteine | cytosol | 4.4.1.21 | SCA50_RS20120 | -
CYSTS: Cystathionine Beta-Synthase | L-homocysteine + L-serine → L-cystathionine + H2O | cytosol | 4.2.1.22 | 904139.4.1155_5.peg or 904139.4.1166_7.peg | -
CYSTL: cystathionine b-lyase | L-cystathionine + H2O → L-homocysteine + Ammonium + Pyruvate | cytosol | 4.4.1.8 | 904139.4.1892_18.peg | -
METS: Methionine Synthase | 5-Methyltetrahydrofolate + L-homocysteine → H+ + L-methionine + 5,6,7,8-Tetrahydrofolate | cytosol | 2.1.1.13 | 904139.4.3047.peg | -
METAT: Methionine Adenosyltransferase | ATP + H2O + L-methionine → S-Adenosyl-L-methionine + phosphate + Diphosphate | cytosol | 2.5.1.6 | SCA50_RS21465 | -
METSOXR1r: L-methionine-S-oxide reductase, reversible | L-Methionine Sulfoxide + Reduced thioredoxin ⇌ H2O + L-methionine + Oxidized thioredoxin | cytosol | 1.8.4.13, 1.8.4.14 | SCA50_RS27630 | -
CYSS3r: cysteine synthase (Thiosulfate) | O-Acetyl-L-serine + Reduced thioredoxin + thiosulfate(2-) ⇌ Acetate + L-cysteine + H+ + Sulfite + Oxidized thioredoxin | cytosol | 2.5.1.47 | SCA50_RS18580 | -
CYSDS: Cysteine Desulfhydrase | L-cysteine + H2O → Hydrogen sulfide + Ammonium + Pyruvate | cytosol | 4.4.1.1 | SCA50_RS21830 | -
CYSS: cysteine synthase | O-Acetyl-L-serine + Hydrogen sulfide → Acetate + L-cysteine + H+ | cytosol | 2.5.1.47 | 904139.4.1155_5.peg or 904139.4.1166_7.peg | -
METB1: O-Acetyl-L-homoserine succinate-lyase (adding cysteine) | O-Acetyl-L-homoserine + L-cysteine → Acetate + L-cystathionine + H+ | cytosol | 2.5.1.48 | 904139.4.2855.peg | -
SHSL1r: O-succinylhomoserine lyase reversible | L-cysteine + O-Succinyl-L-homoserine ⇌ L-cystathionine + H+ + Succinate | cytosol | 4.2.99.9 | SCA50_RS24030 or SCA50_RS26190 | -
SHSL4r: O-succinylhomoserine lyase (elimination), reversible | H2O + O-Succinyl-L-homoserine ⇌ 2-Oxobutanoate + H+ + Ammonium + Succinate | cytosol | 4.2.99.9 | SCA50_RS24030 or SCA50_RS26190 | -
MTHPTGHM: 5 methyltetrahydropteroyltriglutamate homocysteine S methyltransferase | 5 Methyltetrahydropteroyltri L glutamate + L-homocysteine → L-methionine + Tetrahydropteroyltri L glutamate | cytosol | 2.1.1.14 | 904139.4.2711_18.peg | -
HSST: homoserine O-succinyltransferase | L-homoserine + Succinyl-CoA → CoA + O-Succinyl-L-homoserine | cytosol | 2.3.1.46 | 904139.4.3039.peg | -
RE3009C | Phosphoadenosine phosphosulfate + Reduced thioredoxin → 2 H+ + adenosine 3,5-bismonophosphate(4-) + Sulfite + Oxidized thioredoxin | cytosol | - | SCA50_RS20740 and unknown gene | -
SERATi: Serine acetyltransferase (EC 2.3.1.30) | Acetyl-CoA + L-serine → O-Acetyl-L-serine + CoA | cytosol | 2.3.1.30 | 904139.4.2449_1.peg or 904139.4.3056_1.peg | -
UNK3: 2-keto-4-methylthiobutyrate transamination | 2-keto-4-methylthiobutyrate + L-glutamate → 2-Oxoglutarate + L-methionine | cytosol | 2.6.1.5, 2.6.1.57 | SCA50_RS10030 | -
r0060: L-Serine Ammonia-Lyase Ec:4.3.1.17 | L-serine → Ammonium + Pyruvate | cytosol | 4.3.1.17 | (SCA50_RS15720 or SCA50_RS20890 or SCA50_RS17500 or SCA50_RS22225) and (SCA50_RS22225 or SCA50_RS17500 or SCA50_RS20890 or SCA50_RS15720) | -